Lactobacillus reuteri strain CECT8605 (Tjmoutinho/Lactobacillus): Fructose and mannose metabolism
Organism: Limosilactobacillus reuteri
7 reactions and 7 genes.
The model file names no subsystems; reactions are grouped by the subsystem or pathway that their identifiers have in BiGG, VMH, KEGG or MetaCyc, so a group may be only a fragment of its pathway.

1. D-Glucitol:NAD+ 2-oxidoreductase, EC 1.1.1.124, 1.1.1.138, 1.1.1.14
   NAD + Sorbitol <-> NADH + H+ + D-Fructose  (cytosol)
   Genes: 1598_._288_._peg_._1948

2. ATP:D-fructose 1-phosphotransferase, EC 2.7.1.3
   ATP + D-Fructose <-> ADP + H+ + D-fructose-1-phosphate  (cytosol)
   Genes: 1598_._288_._peg_._1735

3. ATP:D-fructose-1-phosphate 6-phosphotransferase, EC 2.7.1.56
   ATP + D-fructose-1-phosphate <-> ADP + H+ + D-fructose-1,6-bisphosphate  (cytosol)
   Genes: 1598_._288_._peg_._1849

4. D-Fructose 1-phosphate D-glyceraldehyde-3-phosphate-lyase, EC 4.1.2.13
   D-fructose-1-phosphate <-> Glycerone-phosphate + D-Glyceraldehyde  (cytosol)
   Genes: 1598_._288_._peg_._312

5. L-Rhamnulose-1-phosphate lactaldehyde-lyase, EC 4.1.2.19
   L-Rhamnulose 1-phosphate <-> Glycerone-phosphate + L-Lactaldehyde  (cytosol)
   Genes: 1598_._288_._peg_._1809

6. ATP:D-glyceraldehyde 3-phosphotransferase, EC 2.7.1.28
   ATP + D-Glyceraldehyde <-> ADP + H+ + Glyceraldehyde3-phosphate  (cytosol)
   Genes: 1598_._288_._peg_._754

7. D-Mannose 6-phosphate 1,6-phosphomutase, EC 5.4.2.8
   D-mannose-6-phosphate <-> D-Mannose1-phosphate  (cytosol)
   Genes: 1598_._288_._peg_._478

Genes: 1598_._288_._peg_._754, 1598_._288_._peg_._1849, 1598_._288_._peg_._1735, 1598_._288_._peg_._312, 1598_._288_._peg_._1948, 1598_._288_._peg_._1809, 1598_._288_._peg_._478